One subsystem of EMBL GEMs Lactobacillus parabuchneri FAM21731, a genome-scale metabolic model of Lactobacillus parabuchneri FAM21731: 5 reactions and 8 genes.
The model file names no subsystems; reactions are grouped by the subsystem or pathway that their identifiers have in BiGG, VMH, KEGG or MetaCyc, so a group may be only a fragment of its pathway.

1. Alanine racemase, EC 5.1.1.1
   L-Alanine <-> D-Alanine  (cytosol)
   Genes: alr

2. L-asparaginase, EC 3.5.1.38
   L-Asparagine + H2O -> L-Aspartate + Ammonium  (cytosol)
   Genes: WP_057910623.1

3. Asparagine synthase (glutamine-hydrolysing), EC 6.3.5.4
   L-Aspartate + ATP + L-Glutamine + H2O -> AMP + L-Asparagine + L-Glutamate + H+ + Diphosphate  (cytosol)
   Genes: purF or asnB

4. Aspartate transaminase, EC 2.6.1.1
   2-Oxoglutarate + L-Aspartate <-> L-Glutamate + Oxaloacetate  (cytosol)
   Genes: ILQ00_RS10985 or ILQ00_RS03080 or WP_081374753.1

5. L-aspartase, EC 4.3.1.1
   L-Aspartate -> Fumarate + Ammonium  (cytosol)
   Genes: ILQ00_RS00480

Genes: alr, WP_057910623.1, purF, asnB, ILQ00_RS00480, ILQ00_RS10985, ILQ00_RS03080, WP_081374753.1

Subsystem: Alanine and Aspartate Metabolism